Galactose metabolism in Bacteroides ovatus
Subsystem of 28116.0 (lanl/friendlyNets), a genome-scale metabolic model of Bacteroides ovatus. It holds 9 reactions and 16 genes.
The model file names no subsystems; reactions are grouped by the subsystem or pathway that their identifiers have in BiGG, VMH, KEGG or MetaCyc, so a group may be only a fragment of its pathway.

1. ATP:D-tagatose-6-phosphate 1-phosphotransferase, EC 2.7.1.11, 2.7.1.144, 2.7.1.56
   D-Tagatose 6-phosphate + ATP → D-Tagatose 1,6-biphosphate + ADP + H+  (cytosol)
   Genes: QRQ54967.1 or QRQ58273.1

2. UDPglucose 4-epimerase, EC 5.1.3.2
   UDP-glucose ⇌ UDP-galactose  (cytosol)
   Genes: QRQ56282.1 or QRQ57163.1 or QRQ54742.1 or QRQ57346.1

3. Protein-N(pai)-phosphohistidine:sugar N(pai)-phosphotransferase, EC 2.7.1.69
   Dulcose + Protein N-pros-phosphohistidine ⇌ Protein histidine + Galactitol 1-phosphate  (cytosol)
   Genes: QRQ55760.1

4. N-Acetyl-D-galactosamine 6-phosphate amidohydrolase, EC 3.5.1.25
   N-Acetyl-D-galactosamine 6-phosphate + H2O ⇌ D-Galactosamine 6-phosphate + Acetate  (cytosol)
   Genes: QRQ57240.1 or QRQ55147.1 or QRQ57239.1

5. a-galactosidase (stachyose), EC 3.2.1.22
   Stachyose + H2O → Galactose + Melitose  (cytosol)
   Genes: QRQ59084.1 or QRQ55022.1 or QRQ59073.1 or QRQ58997.1 or QRQ58645.1

6. melibiose galactohydrolase, EC 3.2.1.22
   Melibiose + H2O ⇌ D-Glucose + Galactose  (cytosol)
   Genes: QRQ59084.1 or QRQ55022.1 or QRQ59073.1 or QRQ58997.1 or QRQ58645.1

7. ATP:D-galactose 1-phosphotransferase, EC 2.7.1.6
   ATP + Galactose → D-Galactose 1-phosphate + ADP + H+  (cytosol)
   Genes: QRQ56555.1

8. Raffinose galactohydrolase, EC 3.2.1.22
   Melitose + H2O → Sucrose + Galactose  (cytosol)
   Genes: QRQ59084.1 or QRQ55022.1 or QRQ59073.1 or QRQ58997.1 or QRQ58645.1

9. rxn03838, EC 3.2.1.22
   Manninotriose + H2O → Galactose + Melibiose  (cytosol)
   Genes: QRQ59084.1 or QRQ55022.1 or QRQ59073.1 or QRQ58997.1 or QRQ58645.1

Genes: QRQ54967.1, QRQ58273.1, QRQ56282.1, QRQ57163.1, QRQ54742.1, QRQ57346.1, QRQ55760.1, QRQ59084.1, QRQ55022.1, QRQ59073.1, QRQ58997.1, QRQ58645.1, QRQ57240.1, QRQ55147.1, QRQ57239.1, QRQ56555.1